One subsystem of Listeria_monocytogenes_SLCC_2540 (opencobra/cobratoolbox), a genome-scale metabolic model of Listeria monocytogenes: 7 reactions and 12 genes.

1. ferroxidase, EC 1.16.3.1
   4 H+ + O2 + 4 Fe2+ → 2 H2O + 4 Fe3+  (cytosol)
   Genes: 879089.6.peg.943

2. GTP diphosphokinase, EC 2.7.6.5
   ATP + GTP → H+ + AMP + Guanosine 3-diphosphate 5-triphosphate  (cytosol)
   Genes: 879089.6.peg.1604 or (879089.6.peg.811 or 879089.6.peg.968 or 879089.6.peg.801)

3. 5-nucleotidase (dTMP), EC 3.1.3.35, 3.1.3.5, 3.1.3.89
   H2O + NMN → phosphate + N-Ribosylnicotinamide  (cytosol)
   Genes: 879089.6.peg.139 or 879089.6.peg.319

4. riboflavin kinase, EC 2.7.1.26
   ATP + Riboflavin → H+ + ADP + FMN  (cytosol)
   Genes: (879089.6.peg.1379 or 879089.6.peg.740) and (879089.6.peg.1379 or 879089.6.peg.740)

5. FMN adenylyltransferase, EC 2.7.7.2
   H+ + ATP + FMN → Diphosphate + FAD  (cytosol)
   Genes: (879089.6.peg.1379 or 879089.6.peg.740) and (879089.6.peg.1379 or 879089.6.peg.740)

6. FMN reductase, EC 1.5.1.-, 1.5.1.36, 1.5.1.39
   H+ + NADH + FMN → NAD+ + Reduced FMN  (cytosol)
   Genes: 879089.6.peg.2385

7. FMN reductase, EC 1.5.1.-, 1.5.1.38, 1.5.1.39
   H+ + NADPH + FMN → NADP+ + Reduced FMN  (cytosol)
   Genes: 879089.6.peg.2385 or (879089.6.peg.937 or 879089.6.peg.2206)

Subsystem: Vitamin B2 metabolism